AGORA 1.03 Campylobacter showae CSUNSWCD: Lysine metabolism
Organism: Campylobacter showae CSUNSWCD
7 reactions and 3 genes.

1. L,L-diaminopimelate aminotransferase (26DAPLLAT)
   LL-2,6-Diaminoheptanedioate + 2-Oxoglutarate ⇌ L-glutamate(1-) + H2O + H+ + 2,3,4,5-Tetrahydrodipicolinate  (cytosol)

2. Dihydrodipicolinate reductase (NADPH), reversible (DHDPRyr)
   2,3-Dihydrodipicolinate + H+ + NADPH ⇌ NADP+ + 2,3,4,5-Tetrahydrodipicolinate  (cytosol)

3. Lysine biosynthesis AAA pathway 2/AcetylCoA to Lysine (ACCOALYS2)
   N2-Acetyl-L-aminoadipyl-delta-phosphate + NADPH → N2-Acetyl-L-aminoadipate semialdehyde + NADP+ + phosphate  (cytosol)
   Genes: g.25852.CDS.2012

4. diaminopimelate epimerase (DAPE), EC 5.1.1.7
   LL-2,6-Diaminoheptanedioate ⇌ meso-2,6-Diaminoheptanedioate  (cytosol)

5. diaminopimelate decarboxylase (DAPDC), EC 4.1.1.20
   meso-2,6-Diaminoheptanedioate + H+ → CO2 + L-lysinium(1+)  (cytosol)
   Genes: g.25852.CDS.1486

6. lysine decarboxylase (LYSDC), EC 4.1.1.18
   H+ + L-lysinium(1+) → 1,5-Diaminopentane + CO2  (cytosol)
   Genes: g.25852.CDS.1481

7. L-2-Amino-6-oxopimelate conversion to 2,3,4,5-Tetrahydrodipicolinate (spontaneous) (L2A6ODs)
   L-2-Amino-6-oxopimelate → H2O + H+ + 2,3,4,5-Tetrahydrodipicolinate  (cytosol)
   Genes: unknown gene